One subsystem of AGORA2 Escherichia coli NCCP15658, a genome-scale metabolic model of Escherichia coli NCCP15658, version 2.01: 18 reactions and 11 genes.

- L-alanyl-L-aspartate + H2O <-> L-alanine + L-aspartate in the cytosol. Hydrolysis of L-alanyl-L-aspartate (EC 3.4.11.23), encoded by (WAI_RS0100825 or WP_001018194.1) or WAI_RS0126000 or WAI_RS0115840 or WAI_RS0105165 or WAI_RS0101320 or (WAI_RS0104605 or WAI_RS0104610) or (WP_000133587.1 or WAI_RS0116500) or (WAI_RS0104605 or WAI_RS0104610 or WAI_RS0126245).
- L-alanyl-L-glutamine + H2O <-> L-alanine + L-glutamine in the cytosol. Hydrolysis of L-alanyl-L-glutamine (EC 3.4.11.23), encoded by (WAI_RS0100825 or WP_001018194.1) or WAI_RS0126000 or WAI_RS0115840 or WAI_RS0105165 or WAI_RS0101320 or (WAI_RS0104605 or WAI_RS0104610) or (WP_000133587.1 or WAI_RS0116500) or (WAI_RS0104610 or WAI_RS0126245 or WAI_RS0104605).
- L-alanyl-L-glutamate + H2O <-> L-alanine + L-glutamate in the cytosol. Hydrolysis of L-alanyl-L-glutamate (EC 3.4.11.23), encoded by (WAI_RS0100825 or WP_001018194.1) or WAI_RS0126000 or WAI_RS0115840 or WAI_RS0105165 or WAI_RS0101320 or (WAI_RS0104610 or WAI_RS0104605) or (WAI_RS0116500 or WP_000133587.1) or (WAI_RS0104605 or WAI_RS0104610 or WAI_RS0126245).
- L-alanylglycine + H2O <-> L-alanine + Glycine in the cytosol. Hydrolysis of L-alanylglycine (EC 3.4.11.23), encoded by (WP_001018194.1 or WAI_RS0100825) or WAI_RS0126000 or WAI_RS0115840 or WAI_RS0105165 or WAI_RS0101320 or (WAI_RS0104605 or WAI_RS0104610) or (WP_000133587.1 or WAI_RS0116500) or (WAI_RS0104605 or WAI_RS0126245 or WAI_RS0104610).
- L-alanyl-L-histidine + H2O <-> L-alanine + L-histidine in the cytosol. Hydrolysis of L-alanyl-L-histidine (EC 3.4.11.23), encoded by (WP_001018194.1 or WAI_RS0100825) or WAI_RS0126000 or WAI_RS0115840 or WAI_RS0105165 or WAI_RS0101320 or (WAI_RS0104610 or WAI_RS0104605) or (WAI_RS0116500 or WP_000133587.1) or (WAI_RS0104605 or WAI_RS0126245 or WAI_RS0104610).
- L-alanyl-L-leucine + H2O <-> L-alanine + L-leucine in the cytosol. Hydrolysis of L-alanyl-L-leucine (EC 3.4.11.23), encoded by (WAI_RS0100825 or WP_001018194.1) or WAI_RS0126000 or WAI_RS0115840 or WAI_RS0105165 or WAI_RS0101320 or (WAI_RS0104610 or WAI_RS0104605) or (WAI_RS0116500 or WP_000133587.1) or (WAI_RS0104605 or WAI_RS0126245 or WAI_RS0104610).
- L-alanyl-L-threonine + H2O <-> L-alanine + L-threonine in the cytosol. Hydrolysis of L-alanyl-L-threonine (EC 3.4.11.23), encoded by (WAI_RS0100825 or WP_001018194.1) or WAI_RS0126000 or WAI_RS0115840 or WAI_RS0105165 or WAI_RS0101320 or (WAI_RS0104610 or WAI_RS0104605) or (WP_000133587.1 or WAI_RS0116500) or (WAI_RS0104610 or WAI_RS0126245 or WAI_RS0104605).
- H2O + L-methionyl-L-alanine <-> L-alanine + L-methionine in the cytosol. Hydrolysis of L-methionyl-L-alanine (EC 3.4.11.23), encoded by (WP_001018194.1 or WAI_RS0100825) or WAI_RS0126000 or WAI_RS0115840 or WAI_RS0105165 or WAI_RS0101320 or (WAI_RS0104605 or WAI_RS0104610) or (WP_000133587.1 or WAI_RS0116500) or (WAI_RS0104610 or WAI_RS0126245 or WAI_RS0104605).
- Glycyl-L-methionine + H2O <-> Glycine + L-methionine in the cytosol. Hydrolysis of Glycyl-L-methionine (EC 3.4.11.23), encoded by (WP_001018194.1 or WAI_RS0100825) or WAI_RS0126000 or WAI_RS0115840 or WAI_RS0105165 or WAI_RS0101320 or (WAI_RS0104605 or WAI_RS0104610) or (WAI_RS0116500 or WP_000133587.1) or (WAI_RS0104610 or WAI_RS0126245 or WAI_RS0104605).
- Glycyl-L-asparagine + H2O <-> L-asparagine + Glycine in the cytosol. Hydrolysis of Glycyl-L-asparagine (EC 3.4.11.23), encoded by (WAI_RS0100825 or WP_001018194.1) or WAI_RS0126000 or WAI_RS0115840 or WAI_RS0105165 or WAI_RS0101320 or (WAI_RS0104605 or WAI_RS0104610) or (WP_000133587.1 or WAI_RS0116500) or (WAI_RS0104605 or WAI_RS0126245 or WAI_RS0104610).
- Glycyl-L-aspartate + H2O <-> L-aspartate + Glycine in the cytosol. Hydrolysis of Glycyl-L-aspartate (EC 3.4.11.23), encoded by (WP_001018194.1 or WAI_RS0100825) or WAI_RS0126000 or WAI_RS0115840 or WAI_RS0105165 or WAI_RS0101320 or (WAI_RS0104605 or WAI_RS0104610) or (WAI_RS0116500 or WP_000133587.1) or (WAI_RS0126245 or WAI_RS0104610 or WAI_RS0104605).
- Glycyl-L-glutamine + H2O <-> L-glutamine + Glycine in the cytosol. Hydrolysis of Glycyl-L-glutamine (EC 3.4.11.23), encoded by (WP_001018194.1 or WAI_RS0100825) or WAI_RS0126000 or WAI_RS0115840 or WAI_RS0105165 or WAI_RS0101320 or (WAI_RS0104610 or WAI_RS0104605) or (WAI_RS0116500 or WP_000133587.1) or (WAI_RS0104605 or WAI_RS0126245 or WAI_RS0104610).
- Glycyl-L-glutamate + H2O <-> L-glutamate + Glycine in the cytosol. Hydrolysis of Glycyl-L-glutamate (EC 3.4.11.23), encoded by (WAI_RS0100825 or WP_001018194.1) or WAI_RS0126000 or WAI_RS0115840 or WAI_RS0105165 or WAI_RS0101320 or (WAI_RS0104610 or WAI_RS0104605) or (WAI_RS0116500 or WP_000133587.1) or (WAI_RS0104610 or WAI_RS0126245 or WAI_RS0104605).
- Glycylleucine + H2O <-> Glycine + L-leucine in the cytosol. Hydrolysis of Glycylleucine (EC 3.4.11.2), encoded by (WAI_RS0100825 or WP_001018194.1) or WAI_RS0126000 or WAI_RS0115840 or WAI_RS0105165 or WAI_RS0101320 or (WAI_RS0104605 or WAI_RS0104610) or (WAI_RS0116500 or WP_000133587.1) or (WAI_RS0126245 or WAI_RS0104610 or WAI_RS0104605).
- Glycylphenylalanine + H2O <-> Glycine + L-phenylalanine in the cytosol. Hydrolysis of Glycylphenylalanine (EC 3.4.11.2), encoded by (WP_001018194.1 or WAI_RS0100825) or WAI_RS0126000 or WAI_RS0115840 or WAI_RS0105165 or WAI_RS0101320 or (WAI_RS0104610 or WAI_RS0104605) or (WAI_RS0116500 or WP_000133587.1) or (WAI_RS0104610 or WAI_RS0126245 or WAI_RS0104605).
- Glycylproline + H2O <-> Glycine + L-proline in the cytosol. Hydrolysis of Prolylglycine (EC 3.4.13.18), encoded by (WAI_RS0100825 or WP_001018194.1) or WAI_RS0126000 or WAI_RS0115840 or WAI_RS0105165 or WAI_RS0101320 or (WAI_RS0104610 or WAI_RS0104605) or (WAI_RS0116500 or WP_000133587.1) or (WAI_RS0104610 or WAI_RS0126245 or WAI_RS0104605).
- Glycyl-L-tyrosine + H2O <-> Glycine + L-tyrosine in the cytosol. Hydrolysis of Glycyl-L-tyrosine (EC 3.4.11.23), encoded by (WAI_RS0100825 or WP_001018194.1) or WAI_RS0126000 or WAI_RS0115840 or WAI_RS0105165 or WAI_RS0101320 or (WAI_RS0104605 or WAI_RS0104610) or (WP_000133587.1 or WAI_RS0116500) or (WAI_RS0104605 or WAI_RS0126245 or WAI_RS0104610).
- Gly-Cys + H2O -> L-cysteine + Glycine in the cytosol. Gly-Cys aminopeptidase, encoded by (WAI_RS0100825 or WP_001018194.1) or WAI_RS0126000 or WAI_RS0115840 or WAI_RS0105165 or WAI_RS0101320 or (WAI_RS0104605 or WAI_RS0104610) or (WP_000133587.1 or WAI_RS0116500) or (WAI_RS0126245 or WAI_RS0104610 or WAI_RS0104605).

Subsystem: Peptide metabolism